Organism: Homo sapiens
Category: Metabolic

Description:
A triglyceride (TG, triacylglycerol, TAG, or triacylglyceride) is an ester derived from glycerol and three fatty acids. Triglycerides are the main constituents of body fat in humans and other animals, as well as vegetable fat. They are also present in the blood to enable the bidirectional transference of adipose fat and blood glucose from the liver, and are a major component of human skin oils. (Wikipedia) De novo biosynthesis of triglycerides is also known as the phosphatidic acid pathway, and it is mainly associated with the liver and adipose tissue. All membrane-localized enzymes are coloured dark green in the image. First, dihydroxyacetone phosphate (or glycerone phosphate) from glycolysis is used by the cytosolic enzyme glycerol-3-phosphate dehydrogenase [NAD(+)] to synthesize sn-glycerol 3-phosphate. Second, the mitochondrial outer membrane enzyme glycerol-3-phosphate acyltransferase esterifies an acyl-group to the sn-1 position of sn-glycerol 3-phosphate to form 1-acyl-sn-glycerol 3-phosphate (lysophosphatidic acid or LPA). The next three steps are localized to the endoplasmic reticulum membrane. The enzyme 1-acyl-sn-glycerol-3-phosphate acyltransferase converts LPA into phosphatidic acid (1,2-diacyl-sn-glycerol 3-phosphate) by esterifying an acyl-group to the sn-2 position of the glycerol backbone. Next, magnesium-dependent phosphatidate phosphatase catalyzes the conversion of phosphatidic acid into diacylglycerol. Last, the enzyme diacylglycerol O-acyltransferase synthesizes triacylglycerol from diacylglycerol and a fatty acyl-CoA.

Reactions:
1. NADH + Dihydroxyacetone phosphate + Hydrogen Ion => NAD + Glycerol 3-phosphate; enzyme: Glycerol-3-phosphate dehydrogenase [NAD(+)], cytoplasmic (GPD1)
2. Isodocosanoyl-CoA + Glycerol 3-phosphate => Coenzyme A + LPA(i-22:0/0:0); enzyme: Glycerol-3-phosphate acyltransferase 1, mitochondrial (GPAM)
3. LPA(i-22:0/0:0) + Palmityl-CoA => Coenzyme A + PA(i-22:0/16:0); enzyme: 1-acyl-sn-glycerol-3-phosphate acyltransferase alpha (AGPAT1)
4. Water + PA(i-22:0/16:0) => DG(i-22:0/16:0/0:0) + Phosphate; enzyme: Phosphatidate phosphatase LPIN1 (LPIN1)
5. DG(i-22:0/16:0/0:0) + Tridecanoyl-CoA => Coenzyme A + TG(i-22:0/16:0/13:0); enzyme: Diacylglycerol O-acyltransferase 1 (DGAT1)

Linked pathways:
Glycolysis via Dihydroxyacetone phosphate

Proteins:
Glycerol-3-phosphate acyltransferase 1, mitochondrial (GPAM, Q9HCL2); Glycerol-3-phosphate dehydrogenase [NAD(+)], cytoplasmic (GPD1, P21695); 1-acyl-sn-glycerol-3-phosphate acyltransferase alpha (AGPAT1, Q99943); Diacylglycerol O-acyltransferase 1 (DGAT1, O75907); Phosphatidate phosphatase LPIN1 (LPIN1, Q14693)

Metabolites:
Coenzyme A; DG(i-22:0/16:0/0:0); Dihydroxyacetone phosphate; Glycerol 3-phosphate; Hydrogen Ion; Isodocosanoyl-CoA; LPA(i-22:0/0:0); NAD; NADH; PA(i-22:0/16:0); Palmityl-CoA; Phosphate; TG(i-22:0/16:0/13:0); Tridecanoyl-CoA; Water

References:
PMID 18238778, PMID 21873652, PMID 16214399, PMID 8944226, PMID 24549054, PMID 7772607, PMID 14702039, PMID 17974005

Pathway: De Novo Triacylglycerol Biosynthesis TG(i-22:0/16:0/13:0) (SMP0041726, PW042630)